One subsystem of tarmodelspombe (hongzhonglu/AlphaGEM), a genome-scale metabolic model of an organism or community that the file does not name: 78 reactions.

1. laurate transport, ER membrane-lipid particle
   laurate [erm] ⇌ laurate [lp]

2. myristate transport, ER membrane-lipid particle
   myristate [erm] ⇌ myristate [lp]

3. lignoceric acid transport, ER membrane-lipid particle
   lignoceric acid [erm] ⇌ lignoceric acid [lp]

4. cerotic acid transport, ER membrane-lipid particle
   cerotic acid [erm] ⇌ cerotic acid [lp]

5. TAG (1-16:0, 2-16:1, 3-16:0) transport, ER membrane-lipid particle
   triglyceride (1-16:0, 2-16:1, 3-16:0) [erm] ⇌ triglyceride (1-16:0, 2-16:1, 3-16:0) [lp]

6. TAG (1-16:0, 2-16:1, 3-16:1) transport, ER membrane-lipid particle
   triglyceride (1-16:0, 2-16:1, 3-16:1) [erm] ⇌ triglyceride (1-16:0, 2-16:1, 3-16:1) [lp]

7. TAG (1-16:0, 2-16:1, 3-18:0) transport, ER membrane-lipid particle
   triglyceride (1-16:0, 2-16:1, 3-18:0) [erm] ⇌ triglyceride (1-16:0, 2-16:1, 3-18:0) [lp]

8. TAG (1-16:0, 2-16:1, 3-18:1) transport, ER membrane-lipid particle
   triglyceride (1-16:0, 2-16:1, 3-18:1) [erm] ⇌ triglyceride (1-16:0, 2-16:1, 3-18:1) [lp]

9. TAG (1-16:1, 2-16:1, 3-16:0) transport, ER membrane-lipid particle
   triglyceride (1-16:1, 2-16:1, 3-16:0) [erm] ⇌ triglyceride (1-16:1, 2-16:1, 3-16:0) [lp]

10. TAG (1-16:1, 2-16:1, 3-16:1) transport, ER membrane-lipid particle
   triglyceride (1-16:1, 2-16:1, 3-16:1) [erm] ⇌ triglyceride (1-16:1, 2-16:1, 3-16:1) [lp]

11. TAG (1-16:1, 2-16:1, 3-18:0) transport, ER membrane-lipid particle
   triglyceride (1-16:1, 2-16:1, 3-18:0) [erm] ⇌ triglyceride (1-16:1, 2-16:1, 3-18:0) [lp]

12. TAG (1-16:1, 2-16:1, 3-18:1) transport, ER membrane-lipid particle
   triglyceride (1-16:1, 2-16:1, 3-18:1) [erm] ⇌ triglyceride (1-16:1, 2-16:1, 3-18:1) [lp]

13. TAG (1-18:0, 2-16:1, 3-16:0) transport, ER membrane-lipid particle
   triglyceride (1-18:0, 2-16:1, 3-16:0) [erm] ⇌ triglyceride (1-18:0, 2-16:1, 3-16:0) [lp]

14. TAG (1-18:0, 2-16:1, 3-16:1) transport, ER membrane-lipid particle
   triglyceride (1-18:0, 2-16:1, 3-16:1) [erm] ⇌ triglyceride (1-18:0, 2-16:1, 3-16:1) [lp]

15. TAG (1-18:0, 2-16:1, 3-18:0) transport, ER membrane-lipid particle
   triglyceride (1-18:0, 2-16:1, 3-18:0) [erm] ⇌ triglyceride (1-18:0, 2-16:1, 3-18:0) [lp]

16. TAG (1-18:0, 2-16:1, 3-18:1) transport, ER membrane-lipid particle
   triglyceride (1-18:0, 2-16:1, 3-18:1) [erm] ⇌ triglyceride (1-18:0, 2-16:1, 3-18:1) [lp]

17. TAG (1-18:1, 2-16:1, 3-16:0) transport, ER membrane-lipid particle
   triglyceride (1-18:1, 2-16:1, 3-16:0) [erm] ⇌ triglyceride (1-18:1, 2-16:1, 3-16:0) [lp]

18. TAG (1-18:1, 2-16:1, 3-16:1) transport, ER membrane-lipid particle
   triglyceride (1-18:1, 2-16:1, 3-16:1) [erm] ⇌ triglyceride (1-18:1, 2-16:1, 3-16:1) [lp]

19. TAG (1-18:1, 2-16:1, 3-18:0) transport, ER membrane-lipid particle
   triglyceride (1-18:1, 2-16:1, 3-18:0) [erm] ⇌ triglyceride (1-18:1, 2-16:1, 3-18:0) [lp]

20. TAG (1-18:1, 2-16:1, 3-18:1) transport, ER membrane-lipid particle
   triglyceride (1-18:1, 2-16:1, 3-18:1) [erm] ⇌ triglyceride (1-18:1, 2-16:1, 3-18:1) [lp]

21. TAG (1-16:0, 2-18:1, 3-16:0) transport, ER membrane-lipid particle
   triglyceride (1-16:0, 2-18:1, 3-16:0) [erm] ⇌ triglyceride (1-16:0, 2-18:1, 3-16:0) [lp]

22. TAG (1-16:0, 2-18:1, 3-16:1) transport, ER membrane-lipid particle
   triglyceride (1-16:0, 2-18:1, 3-16:1) [erm] ⇌ triglyceride (1-16:0, 2-18:1, 3-16:1) [lp]

23. TAG (1-16:0, 2-18:1, 3-18:0) transport, ER membrane-lipid particle
   triglyceride (1-16:0, 2-18:1, 3-18:0) [erm] ⇌ triglyceride (1-16:0, 2-18:1, 3-18:0) [lp]

24. TAG (1-16:0, 2-18:1, 3-18:1) transport, ER membrane-lipid particle
   triglyceride (1-16:0, 2-18:1, 3-18:1) [erm] ⇌ triglyceride (1-16:0, 2-18:1, 3-18:1) [lp]

25. TAG (1-16:1, 2-18:1, 3-16:0) transport, ER membrane-lipid particle
   triglyceride (1-16:1, 2-18:1, 3-16:0) [erm] ⇌ triglyceride (1-16:1, 2-18:1, 3-16:0) [lp]

26. TAG (1-16:1, 2-18:1, 3-16:1) transport, ER membrane-lipid particle
   triglyceride (1-16:1, 2-18:1, 3-16:1) [erm] ⇌ triglyceride (1-16:1, 2-18:1, 3-16:1) [lp]

27. TAG (1-16:1, 2-18:1, 3-18:0) transport, ER membrane-lipid particle
   triglyceride (1-16:1, 2-18:1, 3-18:0) [erm] ⇌ triglyceride (1-16:1, 2-18:1, 3-18:0) [lp]

28. TAG (1-16:1, 2-18:1, 3-18:1) transport, ER membrane-lipid particle
   triglyceride (1-16:1, 2-18:1, 3-18:1) [erm] ⇌ triglyceride (1-16:1, 2-18:1, 3-18:1) [lp]

29. TAG (1-18:0, 2-18:1, 3-16:0) transport, ER membrane-lipid particle
   triglyceride (1-18:0, 2-18:1, 3-16:0) [erm] ⇌ triglyceride (1-18:0, 2-18:1, 3-16:0) [lp]

30. TAG (1-18:0, 2-18:1, 3-16:1) transport, ER membrane-lipid particle
   triglyceride (1-18:0, 2-18:1, 3-16:1) [erm] ⇌ triglyceride (1-18:0, 2-18:1, 3-16:1) [lp]

31. TAG (1-18:0, 2-18:1, 3-18:0) transport, ER membrane-lipid particle
   triglyceride (1-18:0, 2-18:1, 3-18:0) [erm] ⇌ triglyceride (1-18:0, 2-18:1, 3-18:0) [lp]

32. TAG (1-18:0, 2-18:1, 3-18:1) transport, ER membrane-lipid particle
   triglyceride (1-18:0, 2-18:1, 3-18:1) [erm] ⇌ triglyceride (1-18:0, 2-18:1, 3-18:1) [lp]

33. TAG (1-18:1, 2-18:1, 3-16:0) transport, ER membrane-lipid particle
   triglyceride (1-18:1, 2-18:1, 3-16:0) [erm] ⇌ triglyceride (1-18:1, 2-18:1, 3-16:0) [lp]

34. TAG (1-18:1, 2-18:1, 3-16:1) transport, ER membrane-lipid particle
   triglyceride (1-18:1, 2-18:1, 3-16:1) [erm] ⇌ triglyceride (1-18:1, 2-18:1, 3-16:1) [lp]

35. TAG (1-18:1, 2-18:1, 3-18:0) transport, ER membrane-lipid particle
   triglyceride (1-18:1, 2-18:1, 3-18:0) [erm] ⇌ triglyceride (1-18:1, 2-18:1, 3-18:0) [lp]

36. TAG (1-18:1, 2-18:1, 3-18:1) transport, ER membrane-lipid particle
   triglyceride (1-18:1, 2-18:1, 3-18:1) [erm] ⇌ triglyceride (1-18:1, 2-18:1, 3-18:1) [lp]

37. episterol transport, ER membrane-lipid particle
   episterol [erm] ⇌ episterol [lp]

38. fecosterol transport, ER membrane-lipid particle
   fecosterol [erm] ⇌ fecosterol [lp]

39. lanosterol transport, ER membrane-lipid particle
   lanosterol [erm] ⇌ lanosterol [lp]

40. zymosterol transport, ER membrane-lipid particle
   zymosterol [erm] ⇌ zymosterol [lp]

41. ergosteryl palmitoleate transport, ER membrane-lipid particle
   ergosteryl palmitoleate [erm] ⇌ ergosteryl palmitoleate [lp]

42. ergosteryl oleate transport, ER membrane-lipid particle
   ergosteryl oleate [erm] ⇌ ergosteryl oleate [lp]

43. episteryl palmitoleate transport, ER membrane-lipid particle
   episteryl palmitoleate [erm] ⇌ episteryl palmitoleate [lp]

44. episteryl oleate transport, ER membrane-lipid particle
   episteryl oleate [erm] ⇌ episteryl oleate [lp]

45. fecosteryl palmitoleate transport, ER membrane-lipid particle
   fecosteryl palmitoleate [erm] ⇌ fecosteryl palmitoleate [lp]

46. fecosteryl oleate transport, ER membrane-lipid particle
   fecosteryl oleate [erm] ⇌ fecosteryl oleate [lp]

47. lanosteryl palmitoleate transport, ER membrane-lipid particle
   lanosteryl palmitoleate [erm] ⇌ lanosteryl palmitoleate [lp]

48. lanosteryl oleate transport, ER membrane-lipid particle
   lanosteryl oleate [erm] ⇌ lanosteryl oleate [lp]

49. zymosteryl palmitoleate transport, ER membrane-lipid particle
   zymosteryl palmitoleate [erm] ⇌ zymosteryl palmitoleate [lp]

50. zymosteryl oleate transport, ER membrane-lipid particle
   zymosteryl oleate [erm] ⇌ zymosteryl oleate [lp]

51. phosphatidylcholine (1-16:0, 2-16:1) transport, ER membrane-lipid particle
   phosphatidylcholine (1-16:0, 2-16:1) [erm] ⇌ phosphatidylcholine (1-16:0, 2-16:1) [lp]

52. phosphatidylcholine (1-16:1, 2-16:1) transport, ER membrane-lipid particle
   phosphatidylcholine (1-16:1, 2-16:1) [erm] ⇌ phosphatidylcholine (1-16:1, 2-16:1) [lp]

53. phosphatidylcholine (1-18:0, 2-16:1) transport, ER membrane-lipid particle
   phosphatidylcholine (1-18:0, 2-16:1) [erm] ⇌ phosphatidylcholine (1-18:0, 2-16:1) [lp]

54. phosphatidylcholine (1-18:1, 2-16:1) transport, ER membrane-lipid particle
   phosphatidylcholine (1-18:1, 2-16:1) [erm] ⇌ phosphatidylcholine (1-18:1, 2-16:1) [lp]

55. phosphatidylcholine (1-16:0, 2-18:1) transport, ER membrane-lipid particle
   phosphatidylcholine (1-16:0, 2-18:1) [erm] ⇌ phosphatidylcholine (1-16:0, 2-18:1) [lp]

56. phosphatidylcholine (1-16:1, 2-18:1) transport, ER membrane-lipid particle
   phosphatidylcholine (1-16:1, 2-18:1) [erm] ⇌ phosphatidylcholine (1-16:1, 2-18:1) [lp]

57. phosphatidylcholine (1-18:0, 2-18:1) transport, ER membrane-lipid particle
   phosphatidylcholine (1-18:0, 2-18:1) [erm] ⇌ phosphatidylcholine (1-18:0, 2-18:1) [lp]

58. phosphatidylcholine (1-18:1, 2-18:1) transport, ER membrane-lipid particle
   phosphatidylcholine (1-18:1, 2-18:1) [erm] ⇌ phosphatidylcholine (1-18:1, 2-18:1) [lp]

59. phosphatidylethanolamine (1-16:0, 2-16:1) transport, ER membrane-lipid particle
   phosphatidylethanolamine (1-16:0, 2-16:1) [erm] ⇌ phosphatidylethanolamine (1-16:0, 2-16:1) [lp]

60. phosphatidylethanolamine (1-16:1, 2-16:1) transport, ER membrane-lipid particle
   phosphatidylethanolamine (1-16:1, 2-16:1) [erm] ⇌ phosphatidylethanolamine (1-16:1, 2-16:1) [lp]

61. phosphatidylethanolamine (1-18:0, 2-16:1) transport, ER membrane-lipid particle
   phosphatidylethanolamine (1-18:0, 2-16:1) [erm] ⇌ phosphatidylethanolamine (1-18:0, 2-16:1) [lp]

62. phosphatidylethanolamine (1-18:1, 2-16:1) transport, ER membrane-lipid particle
   phosphatidylethanolamine (1-18:1, 2-16:1) [erm] ⇌ phosphatidylethanolamine (1-18:1, 2-16:1) [lp]

63. phosphatidylethanolamine (1-16:0, 2-18:1) transport, ER membrane-lipid particle
   phosphatidylethanolamine (1-16:0, 2-18:1) [erm] ⇌ phosphatidylethanolamine (1-16:0, 2-18:1) [lp]

64. phosphatidylethanolamine (1-16:1, 2-18:1) transport, ER membrane-lipid particle
   phosphatidylethanolamine (1-16:1, 2-18:1) [erm] ⇌ phosphatidylethanolamine (1-16:1, 2-18:1) [lp]

65. phosphatidylethanolamine (1-18:0, 2-18:1) transport, ER membrane-lipid particle
   phosphatidylethanolamine (1-18:0, 2-18:1) [erm] ⇌ phosphatidylethanolamine (1-18:0, 2-18:1) [lp]

66. phosphatidylethanolamine (1-18:1, 2-18:1) transport, ER membrane-lipid particle
   phosphatidylethanolamine (1-18:1, 2-18:1) [erm] ⇌ phosphatidylethanolamine (1-18:1, 2-18:1) [lp]

67. 1-acylglycerophosphocholine (16:0) transport, ER membrane-lipid particle
   1-acylglycerophosphocholine (16:0) [erm] ⇌ 1-acylglycerophosphocholine (16:0) [lp]

68. 1-acylglycerophosphocholine (16:1) transport, ER membrane-lipid particle
   1-acylglycerophosphocholine (16:1) [erm] ⇌ 1-acylglycerophosphocholine (16:1) [lp]

69. 1-acylglycerophosphocholine (18:0) transport, ER membrane-lipid particle
   1-acylglycerophosphocholine (18:0) [erm] ⇌ 1-acylglycerophosphocholine (18:0) [lp]

70. 1-acylglycerophosphocholine (18:1) transport, ER membrane-lipid particle
   1-acylglycerophosphocholine (18:1) [erm] ⇌ 1-acylglycerophosphocholine (18:1) [lp]

71. 1-acylglycerophosphoethanolamine (16:0) transport, ER membrane-lipid particle
   1-acylglycerophosphoethanolamine (16:0) [erm] ⇌ 1-acylglycerophosphoethanolamine (16:0) [lp]

72. 1-acylglycerophosphoethanolamine (16:1) transport, ER membrane-lipid particle
   1-acylglycerophosphoethanolamine (16:1) [erm] ⇌ 1-acylglycerophosphoethanolamine (16:1) [lp]

73. 1-acylglycerophosphoethanolamine (18:0) transport, ER membrane-lipid particle
   1-acylglycerophosphoethanolamine (18:0) [erm] ⇌ 1-acylglycerophosphoethanolamine (18:0) [lp]

74. 1-acylglycerophosphoethanolamine (18:1) transport, ER membrane-lipid particle
   1-acylglycerophosphoethanolamine (18:1) [erm] ⇌ 1-acylglycerophosphoethanolamine (18:1) [lp]

75. phosphatidate (1-16:0, 2-18:1) transport, lipid particle-ER membrane
   phosphatidate (1-16:0, 2-18:1) [lp] ⇌ phosphatidate (1-16:0, 2-18:1) [erm]

76. phosphatidate (1-16:1, 2-18:1) transport, lipid particle-ER membrane
   phosphatidate (1-16:1, 2-18:1) [lp] ⇌ phosphatidate (1-16:1, 2-18:1) [erm]

77. phosphatidate (1-18:0, 2-18:1) transport, lipid particle-ER membrane
   phosphatidate (1-18:0, 2-18:1) [lp] ⇌ phosphatidate (1-18:0, 2-18:1) [erm]

78. phosphatidate (1-18:1, 2-18:1) transport, lipid particle-ER membrane
   phosphatidate (1-18:1, 2-18:1) [lp] ⇌ phosphatidate (1-18:1, 2-18:1) [erm]

Subsystem: Transport [erm, lp]